Biosynthesis of nucleotide sugars - Basfia succiniciproducens
KEGG pathway bsun01250
Organism: Basfia succiniciproducens (Prokaryotes > Bacteria > other Gammaproteobacteria > Basfia)
The steps and any description are KEGG's general ones. This genome's genes are matched to them by orthology.
Class: Pathway map

[UDP-MurNAc biosynthesis, Fru-6P => UDP-MurNAc (module M00995, complete in this genome)]
Step 1: D-Fructose 6-phosphate => D-Glucosamine 6-phosphate. L-Glutamine + D-Fructose 6-phosphate <=> L-Glutamate + D-Glucosamine 6-phosphate (R00768, EC 2.6.1.16). Catalysed by glutamine---fructose-6-phosphate transaminase (isomerizing): A4G13_09450.
Step 2: D-Glucosamine 6-phosphate => alpha-D-Glucosamine 1-phosphate. alpha-D-Glucosamine 1-phosphate <=> D-Glucosamine 6-phosphate (R02060, EC 5.4.2.10). Catalysed by phosphoglucosamine mutase: A4G13_02605.
Step 3: alpha-D-Glucosamine 1-phosphate => N-Acetyl-alpha-D-glucosamine 1-phosphate. Acetyl-CoA + alpha-D-Glucosamine 1-phosphate <=> CoA + N-Acetyl-alpha-D-glucosamine 1-phosphate (R05332, EC 2.3.1.157). Catalysed by bifunctional UDP-N-acetylglucosamine pyrophosphorylase / glucosamine-1-phosphate N-acetyltransferase: A4G13_07015.
Step 4: N-Acetyl-alpha-D-glucosamine 1-phosphate => UDP-N-acetyl-alpha-D-glucosamine. UTP + N-Acetyl-alpha-D-glucosamine 1-phosphate <=> Diphosphate + UDP-N-acetyl-alpha-D-glucosamine (R00416, EC 2.7.7.23). Catalysed by bifunctional UDP-N-acetylglucosamine pyrophosphorylase / glucosamine-1-phosphate N-acetyltransferase: A4G13_07015.
Step 5: UDP-N-acetyl-alpha-D-glucosamine => UDP-N-acetyl-3-(1-carboxyvinyl)-D-glucosamine. Phosphoenolpyruvate + UDP-N-acetyl-alpha-D-glucosamine <=> UDP-N-acetyl-3-(1-carboxyvinyl)-D-glucosamine + Orthophosphate (R00660, EC 2.5.1.7). Catalysed by UDP-N-acetylglucosamine 1-carboxyvinyltransferase: A4G13_05855.
Step 6: UDP-N-acetyl-3-(1-carboxyvinyl)-D-glucosamine => UDP-N-acetylmuramate. UDP-N-acetylmuramate + NAD+ <=> UDP-N-acetyl-3-(1-carboxyvinyl)-D-glucosamine + NADH + H+ (R03191, EC 1.3.1.98). Catalysed by UDP-N-acetylmuramate dehydrogenase: A4G13_08960. Alternatively: UDP-N-acetylmuramate + NADP+ <=> UDP-N-acetyl-3-(1-carboxyvinyl)-D-glucosamine + NADPH + H+ (R03192, EC 1.3.1.98). Catalysed by UDP-N-acetylmuramate dehydrogenase: A4G13_08960.

[ADP-LDmanHep biosynthesis, sedoheptulose-7P => ADP-LDmanHep (module M00064, complete in this genome)]
Step 1: Sedoheptulose 7-phosphate <=> D-glycero-beta-D-manno-Heptose 7-phosphate (R05645, EC 5.3.1.28). Catalysed by D-sedoheptulose 7-phosphate isomerase: A4G13_09565.
Step 2: D-glycero-beta-D-manno-Heptose 7-phosphate => D-glycero-beta-D-manno-Heptose 1,7-bisphosphate. ATP + D-glycero-beta-D-manno-Heptose 7-phosphate <=> ADP + D-glycero-beta-D-manno-Heptose 1,7-bisphosphate (R05646, EC 2.7.1.167). Catalysed by D-beta-D-heptose 7-phosphate kinase / D-beta-D-heptose 1-phosphate adenosyltransferase: A4G13_03935.
Step 3: D-glycero-beta-D-manno-Heptose 1,7-bisphosphate => D-glycero-beta-D-manno-Heptose 1-phosphate. D-glycero-beta-D-manno-Heptose 1,7-bisphosphate + H2O <=> D-glycero-beta-D-manno-Heptose 1-phosphate + Orthophosphate (R05647, EC 3.1.3.82). Catalysed by D-glycero-D-manno-heptose 1,7-bisphosphate phosphatase: A4G13_00035.
Step 4: D-glycero-beta-D-manno-Heptose 1-phosphate => ADP-D-glycero-beta-D-manno-heptose. ATP + D-glycero-beta-D-manno-Heptose 1-phosphate <=> Diphosphate + ADP-D-glycero-beta-D-manno-heptose (R05644, EC 2.7.7.70). Catalysed by D-beta-D-heptose 7-phosphate kinase / D-beta-D-heptose 1-phosphate adenosyltransferase: A4G13_03935.
Step 5: ADP-D-glycero-beta-D-manno-heptose <=> ADP-L-glycero-beta-D-manno-heptose (R05176, EC 5.1.3.20). Catalysed by ADP-L-glycero-D-manno-heptose 6-epimerase: A4G13_09255.

[CMP-KDO biosynthesis, ribulose-5P => CMP-KDO (module M00063, complete in this genome)]
Step 1: D-Ribulose 5-phosphate => D-Arabinose 5-phosphate. D-Arabinose 5-phosphate <=> D-Ribulose 5-phosphate (R01530, EC 5.3.1.13). Catalysed by arabinose-5-phosphate isomerase: A4G13_02720.
Step 2: D-Arabinose 5-phosphate => 3-Deoxy-D-manno-octulosonate 8-phosphate. 3-Deoxy-D-manno-octulosonate 8-phosphate + Orthophosphate <=> Phosphoenolpyruvate + D-Arabinose 5-phosphate + H2O (R03254, EC 2.5.1.55). Catalysed by 2-dehydro-3-deoxyphosphooctonate aldolase (KDO 8-P synthase): A4G13_03640.
Step 3: 3-Deoxy-D-manno-octulosonate 8-phosphate => 3-Deoxy-D-manno-octulosonate. 3-Deoxy-D-manno-octulosonate 8-phosphate + H2O <=> 3-Deoxy-D-manno-octulosonate + Orthophosphate (R03350, EC 3.1.3.45). Catalysed by 3-deoxy-D-manno-octulosonate 8-phosphate phosphatase (KDO 8-P phosphatase): A4G13_02715.
Step 4: 3-Deoxy-D-manno-octulosonate => CMP-3-deoxy-D-manno-octulosonate. CTP + 3-Deoxy-D-manno-octulosonate <=> Diphosphate + CMP-3-deoxy-D-manno-octulosonate (R03351, EC 2.7.7.38). Catalysed by 3-deoxy-manno-octulosonate cytidylyltransferase (CMP-KDO synthetase): A4G13_02420.

[UDP-Gal biosynthesis, Gal => UDP-Gal (module M00554, complete in this genome)]
Step 1: alpha-D-Galactose => alpha-D-Galactose 1-phosphate. ATP + alpha-D-Galactose <=> ADP + alpha-D-Galactose 1-phosphate (R01092, EC 2.7.1.6). Catalysed by galactokinase: A4G13_01085.
Step 2: alpha-D-Galactose 1-phosphate => UDP-alpha-D-galactose. UDP-glucose + alpha-D-Galactose 1-phosphate <=> D-Glucose 1-phosphate + UDP-alpha-D-galactose (R00955, EC 2.7.7.12). Catalysed by UDPglucose--hexose-1-phosphate uridylyltransferase: A4G13_01080.

[UDP-Galf biosynthesis, UDP-Glc => UDP-Galf (module M01004, complete in this genome)]
Step 1: UDP-glucose <=> UDP-alpha-D-galactose (R00291, EC 5.1.3.2). Catalysed by UDP-glucose 4-epimerase: A4G13_01775.
Step 2: UDP-alpha-D-galactose <=> UDP-alpha-D-galactofuranose (R00505, EC 5.4.99.9). Catalysed by UDP-galactopyranose mutase: A4G13_01135.

[UDP-ManNAc3NAcA biosynthesis, UDP-GlcNAc => UDP-ManNAc3NAcA (module M01035, partly present)]
Step 1: UDP-N-acetyl-alpha-D-glucosamine => UDP-N-acetyl-2-amino-2-deoxy-D-glucuronate. UDP-N-acetyl-alpha-D-glucosamine + 2 NAD+ + H2O <=> UDP-N-acetyl-2-amino-2-deoxy-D-glucuronate + 2 NADH + 2 H+ (R00421, EC 1.1.1.136). Catalysed by UDP-N-acetyl-D-glucosamine/UDP-N-acetyl-D-galactosamine dehydrogenase: A4G13_04965.
Step 2: UDP-N-acetyl-2-amino-2-deoxy-D-glucuronate => UDP-2-acetamido-2-deoxy-alpha-D-ribo-hex-3-uluronate. UDP-N-acetyl-2-amino-2-deoxy-D-glucuronate + NAD+ <=> UDP-2-acetamido-2-deoxy-alpha-D-ribo-hex-3-uluronate + NADH + H+ (R10140, EC 1.1.1.335). Catalysed by UDP-N-acetyl-2-amino-2-deoxyglucuronate dehydrogenase: A4G13_04960.
Step 3: UDP-2-acetamido-2-deoxy-alpha-D-ribo-hex-3-uluronate => UDP-2-acetamido-3-amino-2,3-dideoxy-alpha-D-glucuronate. UDP-2-acetamido-2-deoxy-alpha-D-ribo-hex-3-uluronate + L-Glutamate <=> UDP-2-acetamido-3-amino-2,3-dideoxy-alpha-D-glucuronate + 2-Oxoglutarate (R10141, EC 2.6.1.98). Catalysed by UDP-2-acetamido-2-deoxy-ribo-hexuluronate aminotransferase: A4G13_04950.
Step 4: UDP-2-acetamido-3-amino-2,3-dideoxy-alpha-D-glucuronate => UDP-2,3-diacetamido-2,3-dideoxy-alpha-D-glucuronate. Acetyl-CoA + UDP-2-acetamido-3-amino-2,3-dideoxy-alpha-D-glucuronate <=> CoA + UDP-2,3-diacetamido-2,3-dideoxy-alpha-D-glucuronate (R10100, EC 2.3.1.201). Catalysed by UDP-2-acetamido-3-amino-2,3-dideoxy-glucuronate N-acetyltransferase: A4G13_04955.
Step 5: UDP-2,3-diacetamido-2,3-dideoxy-alpha-D-glucuronate => UDP-2,3-diacetamido-2,3-dideoxy-alpha-D-mannuronate. Reaction R09600. No gene is listed for this step.

[GDP-DDmanHep biosynthesis, sedoheptulose-7P => GDP-DDmanHep (module M01028, partly present)]
Step 1: Sedoheptulose 7-phosphate <=> D-glycero-alpha-D-manno-Heptose 7-phosphate (R09769, EC 5.3.1.28). Catalysed by D-sedoheptulose 7-phosphate isomerase: A4G13_09565.
Step 2: D-glycero-alpha-D-manno-Heptose 7-phosphate => D-glycero-alpha-D-manno-Heptose 1,7-bisphosphate. Reaction R09770. No gene is listed for this step.
Step 3: D-glycero-alpha-D-manno-Heptose 1,7-bisphosphate => D-glycero-alpha-D-manno-Heptose 1-phosphate. D-glycero-alpha-D-manno-Heptose 1,7-bisphosphate + H2O <=> D-glycero-alpha-D-manno-Heptose 1-phosphate + Orthophosphate (R09771, EC 3.1.3.83). Catalysed by D-glycero-D-manno-heptose 1,7-bisphosphate phosphatase: A4G13_00035.
Step 4: D-glycero-alpha-D-manno-Heptose 1-phosphate => GDP-D-glycero-alpha-D-manno-heptose. Reaction R09772. No gene is listed for this step.

[GDP-Man biosynthesis, Fru-6P => GDP-Man (module M01000, partly present)]
Step 1: D-Fructose 6-phosphate <=> D-Mannose 6-phosphate. D-Mannose 6-phosphate <=> D-Fructose 6-phosphate (R00772, EC 5.3.1.8). Catalysed by mannose-6-phosphate isomerase: A4G13_00935.
Step 2: D-Mannose 6-phosphate <=> D-Mannose 1-phosphate (R01818, EC 5.4.2.8). Catalysed by phosphomannomutase: A4G13_01660, A4G13_10150.
Step 3: D-Mannose 1-phosphate => GDP-mannose. Reaction R00885. No gene is listed for this step.

[Further reactions]
  UDP-N-acetyl-alpha-D-glucosamine => UDP-2-acetamido-4-dehydro-2,6-dideoxyglucose. UDP-N-acetyl-alpha-D-glucosamine <=> UDP-2-acetamido-4-dehydro-2,6-dideoxyglucose + H2O (R10266, EC 4.2.1.135). Catalysed by UDP-N-acetylglucosamine 4,6-dehydratase: A4G13_04900.
  dTDP-glucose => dTDP-4-oxo-6-deoxy-D-glucose. dTDP-glucose <=> dTDP-4-oxo-6-deoxy-D-glucose + H2O (R06513, EC 4.2.1.46). Catalysed by dTDP-glucose 4,6-dehydratase: A4G13_05425.
  UDP-N-acetyl-D-galactosamine => UDP-N-acetyl-D-galactosaminuronic acid. UDP-N-acetyl-D-galactosamine + 2 NAD+ + H2O <=> UDP-N-acetyl-D-galactosaminuronic acid + 2 NADH + 2 H+ (R06894, EC 1.1.1.-). Catalysed by UDP-N-acetyl-D-glucosamine/UDP-N-acetyl-D-galactosamine dehydrogenase: A4G13_04965.
  1,6-Anhydro-N-acetyl-beta-muramate => N-Acetylmuramic acid 6-phosphate. ATP + 1,6-Anhydro-N-acetyl-beta-muramate + H2O <=> ADP + N-Acetylmuramic acid 6-phosphate (R12755, EC 2.7.1.170). Catalysed by anhydro-N-acetylmuramic acid kinase: A4G13_07010.
  D-Glucose 1-phosphate => UDP-glucose. UTP + D-Glucose 1-phosphate <=> Diphosphate + UDP-glucose (R00289, EC 2.7.7.9). Catalysed by UTP--glucose-1-phosphate uridylyltransferase: A4G13_10145.
  N-Acetyl-D-glucosamine => N-Acetyl-D-glucosamine 6-phosphate. ATP + N-Acetyl-D-glucosamine <=> ADP + N-Acetyl-D-glucosamine 6-phosphate (R01201, EC 2.7.1.59). Catalysed by N-acetylglucosamine kinase: A4G13_05100.
  D-Glucose 1-phosphate => ADP-glucose. ATP + D-Glucose 1-phosphate <=> Diphosphate + ADP-glucose (R00948, EC 2.7.7.27). Catalysed by glucose-1-phosphate adenylyltransferase: A4G13_03360.
  alpha-D-Glucose 6-phosphate <=> D-Fructose 6-phosphate (R13199, EC 5.3.1.9). Catalysed by glucose-6-phosphate isomerase: A4G13_03600.
  UDP-L-arabinose <=> UDP-L-arabinofuranose (R09009, EC 5.4.99.9). Catalysed by UDP-galactopyranose mutase: A4G13_01135.
  D-Fructose => D-Fructose 6-phosphate. ATP + D-Fructose <=> ADP + D-Fructose 6-phosphate (R00760, EC 2.7.1.4). Catalysed by fructokinase: A4G13_03825.

[Modules complete in this genome]
  CMP-KDO biosynthesis, ribulose-5P => CMP-KDO (M00063)
  ADP-LDmanHep biosynthesis, sedoheptulose-7P => ADP-LDmanHep (M00064)
  UDP-Gal biosynthesis, Gal => UDP-Gal (M00554)
  UDP-GlcNAc biosynthesis, prokaryotes, Fru-6P => UDP-GlcNAc (M00909)
  UDP-MurNAc biosynthesis, Fru-6P => UDP-MurNAc (M00995)
  UDP-Galf biosynthesis, UDP-Glc => UDP-Galf (M01004)
